One subsystem of SRR9220031.asm1 (Gibbons-Lab/2021_microbiome_course_data), a genome-scale metabolic model of an organism or community that the file does not name: 3 reactions and 7 genes.
The model file names no subsystems; reactions are grouped by the subsystem or pathway that their identifiers have in BiGG, VMH, KEGG or MetaCyc, so a group may be only a fragment of its pathway.

reaction | equation | compartment | EC | gene rule | PMID
Fatty acid  CoA ligase  tetradecanoate | ATP + CoA + Tetradecanoate (n-C14:0) -> AMP + Diphosphate + Tetradecanoyl-CoA (n-C14:0CoA) | cytosol | - | k141_112_34 or k141_13_3 or k141_35_10 or k141_73_113 or k141_74_162 | -
3 hydroxyacyl CoA dehydratase  3 hydroxybutanoyl CoA | (S)-3-Hydroxybutanoyl-CoA <-> (R)-3-Hydroxybutyryl-CoA | cytosol | - | k141_62_24 | -
R hydroxy acyl CoA thioesterase  C40 | (R)-3-Hydroxybutyryl-CoA + H2O -> (R)-3-Hydroxybutanoate + CoA + H+ | cytosol | - | k141_104_6 | -

Genes: k141_112_34, k141_13_3, k141_35_10, k141_73_113, k141_74_162, k141_62_24, k141_104_6

Subsystem: Fatty Acid Degradation